One subsystem of 1262751.0 (lanl/friendlyNets), a genome-scale metabolic model of Bacteroides sp. CAG:770: 5 reactions and 5 genes.
The model file names no subsystems; reactions are grouped by the subsystem or pathway that their identifiers have in BiGG, VMH, KEGG or MetaCyc, so a group may be only a fragment of its pathway.

- D-methylmalonyl-CoA + H+ => Propionyl-CoA + CO2 in the cytosol. (S)-methylmalonyl-CoA carboxy-lyase (propanoyl-CoA-forming) (EC 4.1.1.41, 4.1.1.94, 7.2.4.3), encoded by CDC64636.1.
- 2-Oxobutyrate + CoA <=> Formate + Propionyl-CoA in the cytosol. propanoyl-CoA:formate C-propanoyltransferase (EC 2.3.1.-, 2.3.1.54), encoded by CDC63314.1.
- Glycerone-phosphate => 2-Oxopropanal + Phosphate in the cytosol. glycerone-phosphate phosphate-lyase (methylglyoxal-forming) (EC 4.2.3.3), encoded by CDC63596.1.
- NADPH + H+ + 2-Oxopropanal <=> Acetol + NADP in the cytosol. aldose reductase (methylglyoxal) (EC 1.1.1.-), encoded by CDC64307.1.
- Propanal + NADH + H+ <=> Optal + NAD in the cytosol. Propane-1,3-diol:NAD+ 1-oxidoreductase (EC 1.1.1.1, 1.1.1.202), encoded by CDC66238.1.

Genes: CDC64636.1, CDC63314.1, CDC63596.1, CDC64307.1, CDC66238.1

Subsystem: Propanoate metabolism